One subsystem of SRR9205633.asm1 (Gibbons-Lab/2021_microbiome_course_data), a genome-scale metabolic model of an organism or community that the file does not name: 44 reactions and 32 genes.
The model file names no subsystems; reactions are grouped by the subsystem or pathway that their identifiers have in BiGG, VMH, KEGG or MetaCyc, so a group may be only a fragment of its pathway.

1. 3-hydroxyacyl-[acyl-carrier-protein] dehydratase (n-C8:0), EC 2.3.1.-, 2.3.1.85, 2.3.1.86, 4.2.1.58, 4.2.1.59, 4.2.1.61
   (R)-3-Hydroxyoctanoyl-[acyl-carrier protein] -> H2O + Trans-Oct-2-enoyl-[acyl-carrier protein]  (cytosol)
   Genes: k141_27_605

2. Enoyl-[acyl-carrier-protein] reductase (NADH) (n-C8:0), EC 2.3.1.-
   H+ + NADH + Trans-Oct-2-enoyl-[acyl-carrier protein] -> NAD+ + Octanoyl-ACP (n-C8:0ACP)  (cytosol)
   Genes: k141_43_36

3. Fatty-acyl-ACP hydrolase, EC 3.1.2.21
   H2O + Octanoyl-ACP (n-C8:0ACP) -> Acyl carrier protein + H+ + Octanoate (n-C8:0)  (cytosol)

4. Acyl-[acyl-carrier-protein] synthetase  (n-C14:1), EC 6.2.1.20
   Acyl carrier protein + ATP + Tetradecenoate (n-C14:1) -> AMP + Diphosphate + Cis-tetradec-7-enoyl-[acyl-carrier protein] (n-C14:1)  (cytosol)
   Genes: k141_15_147 or k141_32_56

5. Acyl-[acyl-carrier-protein] synthetase  (n-C16:1)
   Acyl carrier protein + ATP + Hexadecenoate (n-C16:1) -> AMP + Cis-hexadec-9-enoyl-[acyl-carrier protein] (n-C16:1) + Diphosphate  (cytosol)
   Genes: k141_15_147 or k141_32_56

6. Acyl-[acyl-carrier-protein] synthetase  (n-C12:0), EC 6.2.1.
   Acyl carrier protein + ATP + Dodecanoate (n-C12:0) -> AMP + Dodecanoyl-ACP (n-C12:0ACP) + Diphosphate  (cytosol)
   Genes: k141_15_147 or k141_32_56

7. Acyl-[acyl-carrier-protein] synthetase  (n-C8:0), EC 6.2.1.
   Acyl carrier protein + ATP + Octanoate (n-C8:0) -> AMP + Octanoyl-ACP (n-C8:0ACP) + Diphosphate  (cytosol)
   Genes: k141_15_147 or k141_32_56

8. D-alanine-D-alanine ligase (reversible), EC 6.3.2.4
   2 D-Alanine + ATP <-> ADP + D-Alanyl-D-alanine + H+ + Phosphate  (cytosol)
   Genes: k141_27_233

9. UDP-N-acetylmuramoyl-L-alanyl-D-glutamyl-meso-2,6-diaminopimeloyl-D-alanyl-D-alanine synthetase, EC 6.3.2.10
   D-Alanyl-D-alanine + ATP + UDP-N-acetylmuramoyl-L-alanyl-D-gamma-glutamyl-meso-2,6-diaminopimelate -> ADP + H+ + Phosphate + UDP-N-acetylmuramoyl-L-alanyl-D-glutamyl-meso-2,6-diaminopimeloyl-D-alanyl-D-alanine  (cytosol)
   Genes: k141_27_194

10. Phospho-N-acetylmuramoyl-pentapeptide-transferase (meso-2,6-diaminopimelate), EC 2.7.8.13
   Undecaprenyl phosphate + UDP-N-acetylmuramoyl-L-alanyl-D-glutamyl-meso-2,6-diaminopimeloyl-D-alanyl-D-alanine -> Undecaprenyl-diphospho-N-acetylmuramoyl-L-alanyl-D-glutamyl-meso-2,6-diaminopimeloyl-D-alanyl-D-alanine + UMP  (cytosol)
   Genes: k141_27_70

11. UDP-N-acetylglucosamine-N-acetylmuramyl-(pentapeptide)pyrophosphoryl-undecaprenol N-acetylglucosamine transferase, EC 2.4.1.227
   UDP-N-acetyl-D-glucosamine + Undecaprenyl-diphospho-N-acetylmuramoyl-L-alanyl-D-glutamyl-meso-2,6-diaminopimeloyl-D-alanyl-D-alanine -> H+ + Undecaprenyl-diphospho-N-acetylmuramoyl-(N-acetylglucosamine)-L-ala-D-glu-meso-2,6-diaminopimeloyl-D-ala-D-ala + UDP  (cytosol)
   Genes: k141_27_67

12. Fatty-acid-CoA ligase (decanoate transport via vectoral Co-A coupling)
   ATP [cytosol] + CoA [cytosol] + Decanoate (n-C10:0) [periplasm] + H+ [periplasm] -> AMP [cytosol] + Decanoyl-CoA (n-C10:0CoA) [cytosol] + H+ [cytosol] + Diphosphate [cytosol]
   Genes: k141_15_147 or k141_16_51 or k141_27_257 or k141_36_81 or k141_54_369

13. Fatty-acid-CoA ligase (dodecanoate transport via vectoral Co-A coupling)
   ATP [cytosol] + CoA [cytosol] + Dodecanoate (n-C12:0) [periplasm] + H+ [periplasm] -> AMP [cytosol] + Dodecanoyl-CoA (n-C12:0CoA) [cytosol] + H+ [cytosol] + Diphosphate [cytosol]
   Genes: k141_15_147 or k141_16_51 or k141_27_257 or k141_36_81 or k141_54_369

14. Fatty-acid-CoA thioesterase (dodecanoate), EC 3.1.2.2
   Dodecanoyl-CoA (n-C12:0CoA) + H2O -> CoA + Dodecanoate (n-C12:0) + H+  (cytosol)

15. Fatty-acid-CoA ligase (tetradecanoate transport via vectoral Co-A coupling)
   ATP [cytosol] + CoA [cytosol] + H+ [periplasm] + Tetradecanoate (n-C14:0) [periplasm] -> AMP [cytosol] + H+ [cytosol] + Diphosphate [cytosol] + Tetradecanoyl-CoA (n-C14:0CoA) [cytosol]
   Genes: k141_15_147 or k141_16_51 or k141_27_257 or k141_36_81 or k141_54_369

16. Fatty-acid-CoA thioesterase (tetradecanoate), EC 3.1.2.2
   H2O + Tetradecanoyl-CoA (n-C14:0CoA) -> CoA + H+ + Tetradecanoate (n-C14:0)  (cytosol)

17. Fatty-acid-CoA ligase (tetradecenoate transport via vectoral Co-A coupling)
   ATP [cytosol] + CoA [cytosol] + H+ [periplasm] + Tetradecenoate (n-C14:1) [periplasm] -> AMP [cytosol] + H+ [cytosol] + Diphosphate [cytosol] + Tetradecenoyl-CoA (n-C14:1CoA) [cytosol]
   Genes: k141_15_147 or k141_16_51 or k141_27_257 or k141_36_81 or k141_54_369

18. Fatty-acid-CoA thioesterase (tetradecenoate)
   H2O + Tetradecenoyl-CoA (n-C14:1CoA) -> CoA + H+ + Tetradecenoate (n-C14:1)  (cytosol)

19. Fatty-acid-CoA ligase (hexadecanoate transport via vectoral Co-A coupling)
   ATP [cytosol] + CoA [cytosol] + H+ [periplasm] + Hexadecanoate (n-C16:0) [periplasm] -> AMP [cytosol] + H+ [cytosol] + Palmitoyl-CoA (n-C16:0CoA) [cytosol] + Diphosphate [cytosol]
   Genes: k141_15_147 or k141_16_51 or k141_27_257 or k141_36_81 or k141_54_369

20. Fatty-acid-CoA thioesterase (hexadecanoate), EC 3.1.2.2, 3.1.2.22
   H2O + Palmitoyl-CoA (n-C16:0CoA) -> CoA + H+ + Hexadecanoate (n-C16:0)  (cytosol)

21. Fatty-acid-CoA ligase (hexadecenoate transport via vectoral Co-A coupling)
   ATP [cytosol] + CoA [cytosol] + H+ [periplasm] + Hexadecenoate (n-C16:1) [periplasm] -> AMP [cytosol] + H+ [cytosol] + Hexadecenoyl-CoA (n-C16:1CoA) [cytosol] + Diphosphate [cytosol]
   Genes: k141_15_147 or k141_16_51 or k141_27_257 or k141_36_81 or k141_54_369

22. Fatty-acid-CoA thioesterase (hexadecenoate)
   H2O + Hexadecenoyl-CoA (n-C16:1CoA) -> CoA + H+ + Hexadecenoate (n-C16:1)  (cytosol)

23. Fatty-acid-CoA ligase (octadecanoate transport via vectoral Co-A coupling)
   ATP [cytosol] + CoA [cytosol] + H+ [periplasm] + Octadecanoate (n-C18:0) [periplasm] -> AMP [cytosol] + H+ [cytosol] + Diphosphate [cytosol] + Stearoyl-CoA (n-C18:0CoA) [cytosol]
   Genes: k141_15_147 or k141_16_51 or k141_27_257 or k141_36_81 or k141_54_369

24. Fatty-acid-CoA thioesterase (octadecanoate), EC 3.1.2.2
   H2O + Stearoyl-CoA (n-C18:0CoA) -> CoA + H+ + Octadecanoate (n-C18:0)  (cytosol)

25. Fatty-acid-CoA ligase (octadecenoate transport via vectoral Co-A coupling)
   ATP [cytosol] + CoA [cytosol] + H+ [periplasm] + Octadecenoate (n-C18:1) [periplasm] -> AMP [cytosol] + H+ [cytosol] + Octadecenoyl-CoA (n-C18:1CoA) [cytosol] + Diphosphate [cytosol]
   Genes: k141_15_147 or k141_16_51 or k141_27_257 or k141_36_81 or k141_54_369

26. Fatty-acid-CoA thioesterase (octadecenoate)
   H2O + Octadecenoyl-CoA (n-C18:1CoA) -> CoA + H+ + Octadecenoate (n-C18:1)  (cytosol)

27. Fatty-acid-CoA ligase (hexanoate transport via vectoral Co-A coupling)
   ATP [cytosol] + CoA [cytosol] + H+ [periplasm] + Hexanoate (n-C6:0) [periplasm] -> AMP [cytosol] + H+ [cytosol] + Hexanoyl-CoA (n-C6:0CoA) [cytosol] + Diphosphate [cytosol]
   Genes: k141_15_147 or k141_16_51 or k141_27_257 or k141_36_81 or k141_54_369

28. Fatty-acid-CoA thioesterase (hexanoate)
   H2O + Hexanoyl-CoA (n-C6:0CoA) -> CoA + H+ + Hexanoate (n-C6:0)  (cytosol)

29. Fatty-acid-CoA ligase (octanoate transport via vectoral Co-A coupling)
   ATP [cytosol] + CoA [cytosol] + H+ [periplasm] + Octanoate (n-C8:0) [periplasm] -> AMP [cytosol] + H+ [cytosol] + Octanoyl-CoA (n-C8:0CoA) [cytosol] + Diphosphate [cytosol]
   Genes: k141_15_147 or k141_16_51 or k141_27_257 or k141_36_81 or k141_54_369

30. Glucosamine-1-phosphate N-acetyltransferase, EC 2.3.1.157, 2.3.1.4
   Acetyl-CoA + D-Glucosamine 1-phosphate -> N-Acetyl-D-glucosamine 1-phosphate + CoA + H+  (cytosol)
   Genes: k141_14_155 or k141_14_66 or k141_43_72

31. UDP-N-acetylglucosamine diphosphorylase, EC 2.7.7.23
   N-Acetyl-D-glucosamine 1-phosphate + H+ + UTP -> Diphosphate + UDP-N-acetyl-D-glucosamine  (cytosol)
   Genes: k141_14_155 or k141_14_66 or k141_43_72

32. UDP-N-acetylglucosamine 1-carboxyvinyltransferase, EC 2.5.1.7
   Phosphoenolpyruvate + UDP-N-acetyl-D-glucosamine -> Phosphate + UDP-N-acetyl-3-O-(1-carboxyvinyl)-D-glucosamine  (cytosol)
   Genes: k141_54_238

33. UDP-N-acetylenolpyruvoylglucosamine reductase, EC 1.3.1.98
   H+ + NADPH + UDP-N-acetyl-3-O-(1-carboxyvinyl)-D-glucosamine -> NADP+ + UDP-N-acetylmuramate  (cytosol)
   Genes: k141_36_105

34. UDP-N-acetylmuramoyl-L-alanine synthetase, EC 6.3.2.8
   L-Alanine + ATP + UDP-N-acetylmuramate -> ADP + H+ + Phosphate + UDP-N-acetylmuramoyl-L-alanine  (cytosol)
   Genes: k141_27_66 or k141_27_69

35. UDP-N-acetylmuramoyl-L-alanyl-D-glutamate synthetase, EC 6.3.2.9
   ATP + D-Glutamate + UDP-N-acetylmuramoyl-L-alanine -> ADP + H+ + Phosphate + UDP-N-acetylmuramoyl-L-alanyl-D-glutamate  (cytosol)
   Genes: k141_27_69

36. UDP-N-acetylmuramoyl-L-alanyl-D-glutamyl-meso-2,6-diaminopimelate synthetase, EC 6.3.2.13
   Meso-2,6-Diaminoheptanedioate + ATP + UDP-N-acetylmuramoyl-L-alanyl-D-glutamate -> ADP + H+ + Phosphate + UDP-N-acetylmuramoyl-L-alanyl-D-gamma-glutamyl-meso-2,6-diaminopimelate  (cytosol)
   Genes: k141_27_71

37. UTP-glucose-1-phosphate uridylyltransferase (irreversible), EC 2.7.7.64, 2.7.7.9
   D-Glucose 1-phosphate + H+ + UTP -> Diphosphate + UDPglucose  (cytosol)
   Genes: k141_10_19

38. Glutamine-fructose-6-phosphate transaminase, EC 2.6.1.16
   D-Fructose 6-phosphate + L-Glutamine -> D-Glucosamine 6-phosphate + L-Glutamate  (cytosol)
   Genes: k141_14_94

39. Phosphoglucosamine mutase, EC 5.4.2.10
   D-Glucosamine 1-phosphate <-> D-Glucosamine 6-phosphate  (cytosol)
   Genes: k141_43_32 or k141_54_406

40. Glutamate racemase, EC 5.1.1.3
   D-Glutamate <-> L-Glutamate  (cytosol)
   Genes: k141_27_243

41. Mannose-1-phosphate guanylyltransferase (GDP), EC 2.7.7.22
   GDP + H+ + D-Mannose 1-phosphate -> GDP-D-mannose + Phosphate  (cytosol)
   Genes: k141_36_61 or k141_43_74 or k141_8_11

42. Myo-inositol 1-phosphatase, EC 3.1.3.25
   H2O + 1D-myo-Inositol 1-phosphate -> Myo-Inositol + Phosphate  (cytosol)
   Genes: k141_30_102 or k141_37_56

43. Undecaprenyl-diphosphatase
   H2O + Undecaprenyl diphosphate -> H+ + Phosphate + Undecaprenyl phosphate  (cytosol)
   Genes: k141_19_81 or k141_6_23

44. Undecaprenyl-diphosphatase (periplasm)
   H2O + Undecaprenyl diphosphate -> H+ + Phosphate + Undecaprenyl phosphate  (extracellular space)
   Genes: k141_6_23

Subsystem: Cell Envelope Biosynthesis